AGORA2 Escherichia coli STEC 94C: Butanoate metabolism
Organism: Escherichia coli STEC 94C
9 reactions and 10 genes.

reaction | equation | compartment | EC | gene rule | PMID
3HBCOAE: (S)-3-Hydroxybutanoyl-coa[c] 3-epimerase | (S)-3-hydroxybutanoyl-CoA(4-) <-> (R)-3-hydroxybutanoyl-CoA(4-) | cytosol | 5.1.2.3 | BC19_RS13425 or BC19_RS22380 | -
ACACCTr: Acetyl-CoA:acetoacetyl-CoA transferase, reversible | Acetoacetyl-CoA + Acetate <-> Acetoacetate + Acetyl-CoA | cytosol | 2.8.3.8 | (BC19_RS17085 or BC19_RS10095) and (BC19_RS17080 or BC19_RS10095) | -
BDH: (R)-3-Hydroxybutanoate:NAD+ oxidoreductase | (R)-3-hydroxybutyrate + NAD+ <-> Acetoacetate + H+ + NADH | cytosol | 1.1.1.30 | BC19_RS15705 | -
BUTCTr: Acetyl-CoA:butyrate-CoA transferase, reversible | Acetate + Butanoyl-CoA <-> Acetyl-CoA + Butyrate | cytosol | 2.8.3.8 | (BC19_RS10095 or BC19_RS17085) and (BC19_RS10095 or BC19_RS17080) | -
GLUTCOADH2: glutaryl-CoA dehydrogenase | FAD + glutaryl-CoA(5-) + H+ -> crotonoyl-CoA(4-) + CO2 + FADH2 | cytosol | 1.3.8.6 | - | -
ACOAD1: acyl-CoA dehydrogenase (butanoyl-CoA) | crotonoyl-CoA(4-) + H+ + NADH <-> Butanoyl-CoA + NAD+ | cytosol | 1.3.8.1 | BC19_RS01410 | -
MALDDH: malate decarboxylating oxidoreductase (decarboxylating) | D-Malate + NAD+ -> CO2 + NADH + Pyruvate | cytosol | 1.1.1.83 | BC19_RS10635 and BC19_RS10635 | -
SSALxr: succinate-semialdehyde dehydrogenase (NAD), reversible | H2O + NAD+ + Succinic semialdehyde <-> 2 H+ + NADH + Succinate | cytosol | 1.2.1.16, 1.2.1.24 | BC19_RS08005 | -
SSALyr: succinate-semialdehyde dehydrogenase (NADP), reversible | H2O + NADP+ + Succinic semialdehyde <-> 2 H+ + NADPH + Succinate | cytosol | 1.2.1.16 | BC19_RS15325 | -